mbry_add_bio_from_modelseed (xinlia/BuildGEM), a genome-scale metabolic model of Methylocystis bryophila: subsystems with one or two reactions
The model file names no subsystems; reactions are grouped by the subsystem or pathway that their identifiers have in BiGG, VMH, KEGG or MetaCyc, so a group may be only a fragment of its pathway.

heterolactic fermentation
1. rxn11040, EC 1.1.1.343, 1.1.1.44
   NAD + 6-Phospho-D-gluconate → NADH + CO2 + D-Ribulose5-phosphate  (cytosol)

Pentose and glucuronate interconversions
1. UTP:alpha-D-glucose-1-phosphate uridylyltransferase, EC 2.7.7.9
   UTP + Glucose-1-phosphate → UDP-glucose + PPi  (cytosol)
2. UDP-glucose:NAD+ 6-oxidoreductase, EC 1.1.1.22
   H2O + 2 NAD + UDP-glucose ⇌ UDPglucuronate + 2 NADH + 3 H+  (cytosol)

Ascorbate and aldarate metabolism
1. D-Glucuronolactone:NAD+ oxidoreductase, EC 1.2.1.3
   Glucurone + 2 H2O + NAD ⇌ D-Glucarate + NADH + 3 H+  (cytosol)

fatty acid elongation -- saturated
1. (3R)-3-Hydroxyacyl-[acyl-carrier-protein]:NADP+ oxidoreductase, EC 1.1.1.100
   (R)-3-Hydroxyacyl-[acyl-carrier protein] + NADP ⇌ 3-Oxoacyl-[acyl-carrier protein] + NADPH + H+  (cytosol)
2. 3-Hydroxyacyl-[acyl-carrier protein] dehydratase, EC 4.2.1.-
   (R)-3-Hydroxyacyl-[acyl-carrier protein] ⇌ H2O + trans-2,3-Dehydroacyl-[acyl-carrier protein]  (cytosol)

S-methyl-5-thio-alpha-D-ribose 1-phosphate degradation II
1. O-acetyl-L-homoserine:methanethiol 3-amino-3-carboxypropyltransferase, EC 2.5.1.49, 4.2.99.10
   MTTL + O-Acetyl-L-homoserine → Acetate + L-Methionine + H+  (cytosol)

Fluorobenzoate degradation
1. 4-fluoromuconolactone lactonohydrolase, EC 3.1.1.45
   4-Fluoromuconolactone + H2O → F- + 2 H+ + Maleylacetate  (cytosol)
2. 5-fluoromuconolactone lactonohydrolase, EC 3.1.1.45
   5-Fluoromuconolactone + H2O → 2 H+ + F- + Maleylacetate  (cytosol)

Taurine and hypotaurine metabolism
1. acetyl-CoA:phosphate acetyltransferase, EC 2.3.1.8
   Phosphate + Acetyl-CoA ⇌ CoA + Acetylphosphate  (cytosol)
2. ATP:acetate phosphotransferase, EC 2.7.2.1, 2.7.2.15
   ATP + Acetate ⇌ ADP + Acetylphosphate  (cytosol)

D-Alanine metabolism
1. alanine racemase, EC 5.1.1.1
   L-Alanine ⇌ D-Alanine  (cytosol)
2. D-AlanineD-Alanine ligase (ADP-forming), EC 6.3.2.4
   2 D-Alanine + ATP → ADP + Phosphate + H+ + Ala-Ala  (cytosol)

Naphthalene degradation
1. 1-hydroxymethylnaphthalene:NAD+ oxidoreductase, EC 1.1.1.1
   1-Naphthalenemethanol + NAD → 1-Naphthaldehyde + NADH + H+  (cytosol)
2. (2-naphthyl)methanol:NAD+ oxidoreductase, EC 1.1.1.1
   (2-Naphthyl)methanol + NAD → 2-Naphthaldehyde + NADH + H+  (cytosol)

Carbon fixation pathways in prokaryotes
1. propanoyl-CoA:NADP+ 2-oxidoreductase, EC 1.3.1.-, 1.3.1.84
   NADPH + H+ + Acrylyl-CoA → NADP + Propionyl-CoA  (cytosol)

Styrene degradation
1. rxn03798, EC 2.8.3.1
   Acetate + Lactoyl-CoA → Acetyl-CoA + L-Lactate  (cytosol)
2. AMID5, EC 3.5.1.4
   Acrylate + NH3 → Acrylamide + H2O  (cytosol)

C5-Branched dibasic acid metabolism
1. Itaconate:CoA ligase (ADP-forming), EC 6.2.1.5
   Itaconate + ATP + CoA ⇌ Itaconyl-CoA + ADP + Phosphate  (cytosol)

Butirosin and neomycin biosynthesis
1. FMNH2:NADP+ oxidoreductase, EC 1.5.1.-, 1.5.1.29, 1.5.1.38
   FMNH2 + NADP → NADPH + FMN + H+  (cytosol)

superpathway of branched chain amino acid biosynthesis
1. (R)-2,3-Dihydroxy-3-methylbutanoate:NADP+ oxidoreductase (isomerizing), EC 1.1.1.86
   NADP + (2R)-2,3-dihydroxy-3-methylbutanoate → NADPH + H+ + (2S)-2-hydroxy-2-methyl-3-oxobutanoate  (cytosol)

molybdenum cofactor biosynthesis
1. ATP:molybdopterin adenylyltransferase, EC 2.7.7.75
   ATP + Molybdopterin → 5'-O-{[({[(5aR,8R,9aR)-2-amino-4-oxo-6-sulfanyl-7-sulfido-3,5,5a,8,9a,10-hexahydro-4H-pyrano[3,2-g]pteridin-8-yl]methoxy}phosphinato)oxy]phosphinato}adenosine + PPi  (cytosol)
2. adenylyl-molybdopterin:molybdate molybdate transferase (AMP-forming), EC 2.10.1.1
   Molybdate + H+ + 5'-O-{[({[(5aR,8R,9aR)-2-amino-4-oxo-6-sulfanyl-7-sulfido-3,5,5a,8,9a,10-hexahydro-4H-pyrano[3,2-g]pteridin-8-yl]methoxy}phosphinato)oxy]phosphinato}adenosine → Mo-molybdopterin + H2O + AMP  (cytosol)

Caprolactam degradation
1. N-cyclohexylformamide hydro-lyase, EC 4.2.1.103
   N-Cyclohexylformamide + H+ → Cyclohexyl isocyanide + H2O  (cytosol)
2. epsilon-Caprolactone lactonohydrolase, EC 3.1.1.-, 3.1.1.17
   2-Oxepanone + H2O → 6-Hydroxyhexanoate + H+  (cytosol)

Phenylpropanoid biosynthesis
1. beta-D-Glucosyl-2-coumarinate glucohydrolase, EC 3.2.1.21
   beta-D-Glucosyl-2-coumarinate + H2O → 2-Coumarinate + D-Glucose  (cytosol)